One subsystem of Gut microbiome atlas model msp_0020, a genome-scale metabolic model of [Clostridium] clostridioforme 1 (metagenomic species pangenome msp_0020): 10 reactions.
The model file names no subsystems; reactions are grouped by the subsystem or pathway that their identifiers have in BiGG, VMH, KEGG or MetaCyc, so a group may be only a fragment of its pathway.

- H2O + 1-Aminocyclopropane-1-carboxylate => NH3 + 2-Oxobutyrate in the cytosol. 1-Aminocyclopropane-1-carboxylate endolyase (deaminating) (EC 3.5.99.7), no gene assigned.
- NADH + H+ + 2-Oxobutyrate => NAD + 2-Hydroxybutyrate in the cytosol. 2-Hydroxybutyrate:NAD+ oxidoreductase (EC 1.1.1.27), no gene assigned.
- CoA + 2-Oxobutyrate => Formate + Propionyl-CoA in the cytosol. Acetyl-CoA:formate C-acetyltransferase (EC 2.3.1.54), no gene assigned.
- Phosphate + H+ + Propionyl-CoA <=> CoA + Propionyl phosphate in the cytosol. acetyl-CoA:phosphate acetyltransferase (EC 2.3.1.8), no gene assigned.
- ADP + Propionyl phosphate => ATP + H+ + Propionate in the cytosol. ATP:acetate phosphotransferase (EC 2.7.2.1, 2.7.2.15), no gene assigned.
- Propionate + Lactoyl-CoA <=> Propionyl-CoA + L-Lactate in the cytosol. Acetyl-CoA:propanoate CoA-transferase (EC 2.8.3.1), no gene assigned.
- Propionyl-CoA + Electron-transferring flavoprotein <=> Acrylyl-CoA + Reduced electron-transferring flavoprotein in the cytosol. Propanoyl-CoA:(acceptor) 2,3-oxidoreductase (EC 1.3.99.3), no gene assigned.
- Acetate + Acetoacetyl-CoA <=> Acetyl-CoA + Acetoacetate in the cytosol. Acetoacetyl-CoA:acetate CoA-transferase (EC 2.8.3.8), no gene assigned.
- NADH + H+ + L-Lactaldehyde => NAD + 1,2-Propanediol in the cytosol. Propane-1,2-diol:NAD+ oxidoreductase (EC 1.1.1.77), no gene assigned.
- NADH + H+ + Propanal => NAD + Optal in the cytosol. Propane-1,3-diol:NAD+ 1-oxidoreductase (EC 1.1.1.202), no gene assigned.

Subsystem: Propanoate metabolism